One subsystem of AGORA2 Campylobacter jejuni subsp jejuni 2008 831, a genome-scale metabolic model of Campylobacter jejuni subsp jejuni 2008 831, version 2.01: 17 reactions and 7 genes.

1. 8-amino-7-oxononanoate synthase, EC 2.3.1.47
   L-alanine + H+ + Pimeloyl-CoA <=> 8-Amino-7-oxononanoate + CO2 + CoA  (cytosol)

2. adenosylmethionine-8-amino-7-oxononanoate transaminase, EC 2.6.1.62
   8-Amino-7-oxononanoate + S-Adenosyl-L-methionine <=> S-Adenosyl-4-methylthio-2-oxobutanoate + 7,8-Diaminononanoate  (cytosol)
   Genes: 889255.3.370.peg

3. dethiobiotin synthase, EC 6.3.3.3
   ATP + CO2 + 7,8-Diaminononanoate => ADP + Dethiobiotin + 3 H+ + phosphate  (cytosol)
   Genes: 889255.3.369.peg

4. Biotin synthase, EC 2.8.1.6
   S-Adenosyl-L-methionine + Dethiobiotin + Sulfur => Biotin + 5-Deoxyadenosine + H+ + L-methionine  (cytosol)
   Genes: 889255.3.673.peg

5. Biotin sulfoxide reductase, EC 1.-.-.-
   d-biotin d-sulfoxide + H+ + NADH => Biotin + H2O + NAD+  (cytosol)
   Genes: CJE161_RS00810

6. Biotin sulfoxide reductase, EC 1.-.-.-
   d-biotin d-sulfoxide + H+ + NADPH => Biotin + H2O + NADP+  (cytosol)
   Genes: CJE161_RS00810

7. biotin-carboxyl-carrier-protein:carbon-dioxide ligase (ADP-forming)
   Holocarboxylase (biotin covalent bound to Lys residue of apoC) + ATP + Bicarbonate => ADP + Carboxybiotin-carboxyl-carrier protein + H+ + phosphate  (cytosol)
   Genes: unknown genes and CJE161_RS01885 and CJE161_RS01880

8. Malonyl-CoA methyltransferase BioC, EC 2.1.1.197
   S-Adenosyl-L-methionine + Malonyl-CoA => S-Adenosyl-L-homocysteine + Malonyl-CoA methyl ester  (cytosol)

9. Malonyl-CoA condensation catalyzed by FabH
   H+ + Malonyl-[acyl-carrier protein] + Malonyl-CoA methyl ester => 3-ketoglutaryl-ACP methyl ester + CO2 + CoA  (cytosol)

10. 3-ketoacyl-ACP-reductase (FabG)
   3-ketoglutaryl-ACP methyl ester + H+ + NADPH => 3-hydroxyglutaryl-ACP methyl ester + NADP+  (cytosol)

11. 3-hydroxyacyl-ACP-dehydratase (FabZ)
   3-hydroxyglutaryl-ACP methyl ester => Enoylglutaryl-ACP methyl ester + H2O  (cytosol)

12. Enoyl-ACP-reductase (FabI)
   Enoylglutaryl-ACP methyl ester + H+ + NADPH => Glutaryl-ACP methyl ester + NADP+  (cytosol)

13. Glutaryl-ACP condensation catalyzed by FabB or FabF
   Glutaryl-ACP methyl ester + H+ + Malonyl-[acyl-carrier protein] => 3-ketopimeloyl-ACP methyl ester + acyl carrier protein + CO2  (cytosol)

14. 3-ketoacyl-ACP-reductase (FabG)
   3-ketopimeloyl-ACP methyl ester + H+ + NADPH => 3-hydroxypimeloyl-ACP methyl ester + NADP+  (cytosol)

15. 3-hydroxyacyl-ACP-dehydratase (FabZ)
   3-hydroxypimeloyl-ACP methyl ester => Enoylpimeloyl-ACP methyl ester + H2O  (cytosol)

16. Enoyl-ACP-reductase (FabI)
   Enoylpimeloyl-ACP methyl ester + H+ + NADPH => NADP+ + Pimeloyl-ACP methyl ester  (cytosol)

17. Cleavage of ester from pimeloyl-ACP methyl ester (BioH), EC 3.1.1.85
   H2O + Pimeloyl-ACP methyl ester => H+ + methanol + Pimeloyl-ACP  (cytosol)
   Genes: 889255.3.372_7.peg

Subsystem: Biotin metabolism